One subsystem of Path2Models BMID000000140963, a genome-scale metabolic model of Phytoplasma australiense: 6 reactions and 2 genes.
The model assigns no subsystems; reactions are grouped by the KEGG pathway of their KEGG reaction, so a group may be only a fragment of its pathway. Arrows are two-way because the pipeline did not curate directions.

1. citrate hydro-lyase (cis-aconitate-forming), EC 4.2.1.3, 4.2.1.4
   H2O + cis-aconitate(3-) <-> citrate  (intracellular)

2. acetyl-CoA:oxaloacetate C-acetyltransferase (thioester-hydrolysing), EC 2.3.3.1, 2.3.3.3, 4.1.3.7
   H2O + acetyl-CoA(4-) + oxaloacetate <-> H(+) + CoA + citrate  (intracellular)

3. (S)-malate:NAD+ oxidoreductase, EC 1.1.1.299, 1.1.1.37, 1.1.1.38
   H(+) + NADH(2-) + oxaloacetate <-> NAD(+) + (S)-malate  (intracellular)

4. hydrogen-peroxide:hydrogen-peroxide oxidoreductase, EC 1.11.1.21, 1.11.1.6
   2 H2O + dioxygen <-> 2 hydrogen peroxide  (intracellular)

5. 5,10-Methylenetetrahydrofolate:glycine hydroxymethyltransferase, EC 2.1.2.1
   (6R)-5,10-methylenetetrahydrofolate + H2O + glycine <-> L-serine + (6S)-5,6,7,8-tetrahydrofolate  (intracellular)
   Genes: PAa_0172 or MetaCyc_GJ8P_181_MONOMER

6. L-Serine:glyoxylate aminotransferase, EC 2.6.1.45
   L-serine + glyoxylate <-> glycine + 3-hydroxypyruvate  (intracellular)
   Genes: PAa_0172

Genes: PAa_0172, MetaCyc_GJ8P_181_MONOMER

Subsystem: Glyoxylate and dicarboxylate metabolism